leukotriene biosynthesis in an organism or community that the file does not name
Subsystem of output (mishakula-group/BioEMMA_article), a genome-scale metabolic model of an organism or community that the file does not name. It holds 12 reactions and 1 gene.

reaction | equation | compartment | EC | gene rule | PMID
glutathione gamma-glutamylaminopeptidase | H2O + GSH → L-Glutamate + Cys-Gly | cytosol | 3.4.19.13 | GJPNBCKF_03960 | -
leukotriene-C4 hydrolase | H2O + Leukotriene C4 ⇌ L-Glutamate + LTD4 | cytosol | 2.3.2.2 | GJPNBCKF_03960 | -
(5-Glutamyl)-peptide:amino-acid 5-glutamyltransferase | L-Glutamate + L-3-Cyanoalanine ⇌ H2O + gamma-Glutamyl-beta-cyanoalanine | cytosol | 2.3.2.2 | GJPNBCKF_03960 | -
gamma-glutamyltranspeptidase family protein | H+ + L-Glutamate + L-3-Cyanoalanine → H2O + CO2 + gamma-Glutamyl-3-aminopropiononitrile | cytosol | 2.3.2.2 | GJPNBCKF_03960 | -
gamma-Glutamyl-beta-aminopropiononitrile amidohydrolase | L-Glutamate + 3-Aminopropiononitrile ⇌ H2O + gamma-Glutamyl-3-aminopropiononitrile | cytosol | 2.3.2.2 | GJPNBCKF_03960 | -
(5-Glutamyl)-peptide:amino-acid 5-glutamyltransferase | Leukotriene C4 + Amino acid ⇌ LTD4 + 5-L-Glutamyl amino acid | cytosol | 2.3.2.2 | GJPNBCKF_03960 | -
(5-L-glutamyl)-peptide:amino-acid 5-glutamyltransferase | H+ + (5-L-Glutamyl)-peptide + Amino acid ⇌ Peptide + 5-L-Glutamyl amino acid | cytosol | 2.3.2.2 | GJPNBCKF_03960 | -
(5-L-glutamyl)-peptide:taurine 5-glutamyltransferase | H+ + Taurine + (5-L-Glutamyl)-peptide ⇌ 5-Glutamyl-taurine + Peptide | cytosol | 2.3.2.2 | GJPNBCKF_03960 | -
(5-L-glutamyl)-peptide:Se-Methylselenocysteine 5-glutamyltransferase | H+ + (5-L-Glutamyl)-peptide + Se-Methylselenocysteine ⇌ Peptide + 5-L-Glutamyl-Se-methylselenocysteine | cytosol | 2.3.2.2 | GJPNBCKF_03960 | -
glutathione:L-amino-acid 5-glutamyltransferase | GSH + L-Amino acid ⇌ Cys-Gly + (5-L-Glutamyl)-L-amino acid | cytosol | 2.3.2.2 | GJPNBCKF_03960 | -
gamma-glutamyltranspeptidase family protein | H2O + R-S-Glutathione → L-Glutamate + R-S-Alanylglycine | cytosol | 2.3.2.2 | GJPNBCKF_03960 | -
(5-Glutamyl)-peptide:amino-acid 5-glutamyltransferase | H2O + H+ + R-S-Glutathione → L-Glutamate + R-S-Cysteinylglycine | cytosol | 2.3.2.2 | GJPNBCKF_03960 | -